Gut microbiome atlas model msp_0131: D-Alanine metabolism
Organism: Phascolarctobacterium faecium (metagenomic species pangenome msp_0131)
4 reactions.
The model file names no subsystems; reactions are grouped by the subsystem or pathway that their identifiers have in BiGG, VMH, KEGG or MetaCyc, so a group may be only a fragment of its pathway.

1. L-Alanine racemase, EC 5.1.1.1
   L-Alanine <-> D-Alanine  (cytosol)

2. D-Alanine:2-oxoglutarate aminotransferase, EC 2.6.1.21
   2-Oxoglutarate + D-Alanine <-> Pyruvate + D-Glutamate  (cytosol)

3. D-AlanineD-Alanine ligase (ADP-forming), EC 6.3.2.4
   ATP + 2 D-Alanine -> ADP + Phosphate + H+ + Ala-Ala  (cytosol)

4. D-Alanine:poly(ribitol phosphate) ligase (AMP-forming), EC 6.1.1.13
   ATP + D-Alanine + (Ribitol phosphate)n <-> PPi + AMP + O-D-Alanyl-poly(ribitol phosphate)  (cytosol)